Base excision repair - Amycolatopsis sp. BJA-103
KEGG pathway amyb03410
Organism: Amycolatopsis sp. BJA-103 (Prokaryotes > Bacteria > Actinomycetota > Amycolatopsis)
Genes are placed on KEGG's reference pathway by orthology. The organism may not use every step.
Class: Genetic Information Processing > Replication and repair

## Genes
  BKN51_31385: endonuclease III [K10773; EC 3.2.2.-, 4.2.99.18]
  BKN51_24130: uracil-DNA glycosylase [K03648; EC 3.2.2.27]
  BKN51_30760: adenine glycosylase [K03575; EC 3.2.2.31]
  BKN51_17675: 3-methyladenine DNA glycosylase [K03652; EC 3.2.2.21]
  BKN51_34675: endonuclease VIII [K10563; EC 3.2.2.23, 4.2.99.18]
  BKN51_23925: DNA-formamidopyrimidine glycosylase [K10563; EC 3.2.2.23, 4.2.99.18]
  BKN51_01800: DNA glycosylase [K05522; EC 3.2.2.-, 4.2.99.18]
  BKN51_03965: DNA glycosylase [K05522; EC 3.2.2.-, 4.2.99.18]
  BKN51_11490: DNA-3-methyladenine glycosylase [K13529; EC 3.2.2.21]
  BKN51_27575: DNA-3-methyladenine glycosylase [K13529; EC 3.2.2.21]
  BKN51_39325: 3-methyladenine DNA glycosylase [K01246; EC 3.2.2.20]
  BKN51_33065: mismatch-specific DNA-glycosylase [K03649; EC 3.2.2.28]
  BKN51_28120: uracil-DNA glycosylase [K21929; EC 3.2.2.27]
  BKN51_06450: exodeoxyribonuclease III [K01142; EC 3.1.11.2]
  BKN51_38310: exodeoxyribonuclease III [K01142; EC 3.1.11.2]
  BKN51_33590: deoxyribonuclease IV [K01151; EC 3.1.21.2]
  BKN51_18245: DNA polymerase I [K02335; EC 2.7.7.7]
  BKN51_13185: DNA ligase (NAD(+)) LigA [K01972; EC 6.5.1.2]
  BKN51_24785: DNA ligase (NAD(+)) LigA [K01972; EC 6.5.1.2]
